# Metabolic pathways - Panthera tigris altaica (Amur tiger) (part 13 of 14)
KEGG pathway ptg01100
Organism: Panthera tigris altaica (Amur tiger) (Eukaryotes > Animals > Mammals > Carnivora)
The steps and any description are KEGG's general ones. This genome's genes are matched to them by orthology.

[Further reactions]
- 1D-myo-Inositol 3,4,5,6-tetrakisphosphate <=> 1D-myo-Inositol 1,3,4,5,6-pentakisphosphate. ATP + 1D-myo-Inositol 3,4,5,6-tetrakisphosphate <=> ADP + 1D-myo-Inositol 1,3,4,5,6-pentakisphosphate (R03479, EC 2.7.1.134). Catalysed by inositol-1,3,4-trisphosphate 5/6-kinase / inositol-tetrakisphosphate 1-kinase: ITPK1.
- Phylloquinone <=> Vitamin K1 epoxide. Phylloquinone + Oxidized dithiothreitol + H2O <=> Vitamin K1 epoxide + Dithiothreitol (R03511, EC 1.17.4.4). Catalysed by vitamin-K-epoxide reductase (warfarin-sensitive): VKORC1 (102964464), VKORC1L1 (102969550).
- Vitamin K1 epoxide <=> Phylloquinol. Gla protein + Vitamin K1 epoxide + H2O <=> Gla protein precursor + Phylloquinol + CO2 + Oxygen (R05144, EC 4.1.1.90). Catalysed by vitamin K-dependent gamma-carboxylase: GGCX (102962433).
- 2-Hydroxyglutarate <=> 2-Oxoglutarate. 2-Hydroxyglutarate + FAD <=> 2-Oxoglutarate + FADH2 (R03534, EC 1.1.99.2). Catalysed by 2-hydroxyglutarate dehydrogenase: L2HGDH (102951061).
- Carbamate <=> Carbamoyl phosphate. ATP + Carbamate <=> ADP + Carbamoyl phosphate (R01395, EC 6.3.5.5). Catalysed by carbamoyl-phosphate synthase / aspartate carbamoyltransferase / dihydroorotase: CAD.
- L-Selenocysteine <=> L-Alanine + Hydrogen selenide. L-Selenocysteine + Reduced acceptor <=> Hydrogen selenide + L-Alanine + Acceptor (R03599, EC 4.4.1.16). Catalysed by selenocysteine lyase: SCLY (102964442).
- Hydrogen selenide <=> Selenophosphoric acid. ATP + Hydrogen selenide + H2O <=> AMP + Selenophosphoric acid + Orthophosphate (R03595, EC 2.7.9.3). Catalysed by selenide, water dikinase: SEPHS2 (102951237), SEPHS1 (102958175).
- Selenophosphoric acid <=> L-Selenocysteinyl-tRNA(Sec). O-Phosphoseryl-tRNA(Sec) + Selenophosphoric acid + H2O <=> L-Selenocysteinyl-tRNA(Sec) + 2 Orthophosphate (R08224, EC 2.9.1.2). Catalysed by O-phospho-L-seryl-tRNASec:L-selenocysteinyl-tRNA synthase: SEPSECS (102960465).
- Linoleate <=> Phosphatidylcholine. Phosphatidylcholine + H2O <=> 1-Acyl-sn-glycero-3-phosphocholine + Linoleate (R07064, EC 3.1.1.4). Catalysed by secretory phospholipase A2: PLA2G3, PLA2G2C, PLA2G2F, PLA2G2D, PLA2G5, PLA2G2E, PLA2G1B, PLA2G12B, 102970253; phospholipase B1, membrane-associated: PLB1; cytosolic phospholipase A2: PLA2G4A, PLA2G4B, PLA2G4E, PLA2G4F, PLA2G4D; calcium-independent phospholipase A2: PLA2G6; HRAS-like suppressor 3: PLA2G16.
- Glutaminyl-tRNA <=> L-Glutamine. ATP + L-Glutamine + tRNA(Gln) <=> AMP + Diphosphate + Glutaminyl-tRNA (R03652, EC 6.1.1.18). Catalysed by glutaminyl-tRNA synthetase: QARS (102971716).
- L-Dopachrome <=> 5,6-Dihydroxyindole-2-carboxylate (R03673, EC 5.3.3.12). Catalysed by dopachrome tautomerase: DCT (102953286).
- 5,6-Dihydroxyindole-2-carboxylate <=> 5,6-Indolequinone-2-carboxylic acid. 2 5,6-Dihydroxyindole-2-carboxylate + Oxygen <=> 2 5,6-Indolequinone-2-carboxylic acid + 2 H2O (R08965, EC 1.14.18.-). Catalysed by tyrosinase-related protein 1: TYRP1 (102972453).
- 5,6-Dihydroxyindole <=> Indole-5,6-quinone. 2 5,6-Dihydroxyindole + Oxygen <=> 2 Indole-5,6-quinone + 2 H2O (R04884, EC 1.14.18.1). Catalysed by tyrosinase: TYR.
- 2-Dehydro-3-deoxy-L-fuconate <=> L-Fuconate. L-Fuconate <=> 2-Dehydro-3-deoxy-L-fuconate + H2O (R03688, EC 4.2.1.68). Catalysed by L-fuconate dehydratase: ENOSF1 (102961907).
- Aminoacetone <=> Methylglyoxal. Aminoacetone + H2O + Oxygen <=> Methylglyoxal + Ammonia + Hydrogen peroxide (R02529, EC 1.4.3.21, 1.4.3.4). Catalysed by monoamine oxidase: MAOB, MAOA; primary-amine oxidase: 102950796, 102951108, AOC2.
- Linoleoyl-CoA <=> gamma-Linolenoyl-CoA. Linoleoyl-CoA + 2 Ferrocytochrome b5 + Oxygen + 2 H+ <=> gamma-Linolenoyl-CoA + 2 Ferricytochrome b5 + 2 H2O (R03814, EC 1.14.19.3). Catalysed by acyl-CoA 6-desaturase (Delta-6 desaturase): FADS2 (102968308), 102969100.
- Phylloquinone <=> Phylloquinol. Phylloquinone + NADH + H+ <=> Phylloquinol + NAD+ (R03816, EC 1.6.5.2). Catalysed by NAD(P)H dehydrogenase (quinone): NQO1.
- Tryparedoxin <=> Tryparedoxin disulfide. 2'-Deoxyribonucleoside diphosphate + Tryparedoxin disulfide + H2O <=> Ribonucleoside diphosphate + Tryparedoxin (R08363, EC 1.17.4.1). Catalysed by ribonucleoside-diphosphate reductase subunit M1: RRM1; ribonucleoside-diphosphate reductase subunit M2: RRM2, RRM2B.
- Protein lysine <=> Protein N6-methyl-L-lysine. Protein lysine + S-Adenosyl-L-methionine <=> Protein N6-methyl-L-lysine + S-Adenosyl-L-homocysteine (R03875, EC 2.1.1.354, 2.1.1.355, 2.1.1.356, 2.1.1.357, 2.1.1.359, 2.1.1.360, 2.1.1.361, 2.1.1.364, 2.1.1.367, 2.1.1.370, 2.1.1.371, 2.1.1.60). Catalysed by [histone H3]-lysine9 N-methyltransferase (ecotropic virus integration site 1 protein): MECOM (102955865); [histone H3]-lysine4 N-trimethyltransferase ASH1L: ASH1L (102969379); [histone H3]-lysine4 N-trimethyltransferase MLL1: KMT2A (102956940); [histone H3]-lysine4 N-trimethyltransferase MLL2: KMT2D (102962859); [histone H3]-lysine4 N-trimethyltransferase MLL3: KMT2C (102964154); [histone H3]-lysine4 N-trimethyltransferase MLL5: KMT2E (102949117); [histone H3]-lysine9 N-trimethyltransferase SUV39H: SUV39H1 (102950897), SUV39H2 (102963752); [histone H3]-lysine9 N-trimethyltransferase EHMT: EHMT1 (102954489), EHMT2 (102968259); [histone H3]-lysine4 N-trimethyltransferase SETD1: SETD1A (102969005), SETD1B (102970685); [histone H3]-lysine36 N-trimethyltransferase: SETD2 (102955436); [histone H3]-lysine4 N-dimethyltransferase / [histone H3]-lysine27 N-dimethyltransferase: NSD3 (102949086); [histone H3]-lysine4/36 N-trimethyltransferase SMYD: SMYD3 (102949463), SMYD2 (102968240), SMYD1 (102970032); [histone H3]-lysine79 N-trimethyltransferase: DOT1L (102966497); [histone H4]-lysine20 N-methyltransferase SETD8: KMT5A (102962714); [histone H3]-lysine27 N-trimethyltransferase EZH2: EZH2 (102956220); [histone H3]-lysine4 N-methyltransferase: SETD7 (102953445); [histone H3]-lysine9 N-trimethyltransferase PRDM2: 102966552, PRDM2 (102967892); [histone H3]-lysine36 N-dimethyltransferase SETMAR: SETMAR (102964395); [histone H3]-lysine4 N-trimethyltransferase MLL4: KMT2B (102964982); [histone H3]-lysine36 N-dimethyltransferase NSD1: NSD1 (102967043); [histone H3]-lysine27 N-trimethyltransferase EZH1: EZH1 (102961028); [histone H3]-lysine9 N-trimethyltransferase SETDB2: SETDB2 (102962904); calmodulin-lysine N-methyltransferase: CAMKMT (102954523); [histone H4]-lysine20 N-methyltransferase PRDM6: PRDM6 (102956571); [histone H3]-lysine4 N-trimethyltransferase PRDM7/9: PRDM7 (102971819); [histone H3]-lysine9 N-methyltransferase: PRDM16 (102952036).
- Protein N6-methyl-L-lysine <=> Protein N6,N6-dimethyl-L-lysine. S-Adenosyl-L-methionine + Protein N6-methyl-L-lysine <=> S-Adenosyl-L-homocysteine + Protein N6,N6-dimethyl-L-lysine (R04866, EC 2.1.1.354, 2.1.1.355, 2.1.1.356, 2.1.1.357, 2.1.1.359, 2.1.1.360, 2.1.1.362, 2.1.1.370, 2.1.1.371, 2.1.1.60). Catalysed by [histone H3]-lysine4 N-trimethyltransferase ASH1L: ASH1L; [histone H3]-lysine4 N-trimethyltransferase MLL1: KMT2A; [histone H3]-lysine4 N-trimethyltransferase MLL2: KMT2D; [histone H3]-lysine4 N-trimethyltransferase MLL3: KMT2C; [histone H3]-lysine4 N-trimethyltransferase MLL5: KMT2E; [histone H3]-lysine9 N-trimethyltransferase SUV39H: SUV39H1, SUV39H2; [histone H3]-lysine9 N-trimethyltransferase EHMT: EHMT1, EHMT2; [histone H3]-lysine4 N-trimethyltransferase SETD1: SETD1A, SETD1B; [histone H3]-lysine36 N-trimethyltransferase: SETD2; [histone H3]-lysine4 N-dimethyltransferase / [histone H3]-lysine27 N-dimethyltransferase: NSD3; [histone H3]-lysine4/36 N-trimethyltransferase SMYD: SMYD3, SMYD2, SMYD1; [histone H3]-lysine79 N-trimethyltransferase: DOT1L; [histone H4]-N-methyl-L-lysine20 N-methyltransferase: KMT5C (102953097), KMT5B (102963329); [histone H3]-lysine27 N-trimethyltransferase EZH2: EZH2; [histone H3]-lysine9 N-trimethyltransferase PRDM2: 102966552, PRDM2; [histone H3]-lysine36 N-dimethyltransferase SETMAR: SETMAR; [histone H3]-lysine4 N-trimethyltransferase MLL4: KMT2B; [histone H3]-lysine36 N-dimethyltransferase NSD1: NSD1; [histone H3]-lysine27 N-trimethyltransferase EZH1: EZH1; [histone H3]-lysine9 N-trimethyltransferase SETDB2: SETDB2; calmodulin-lysine N-methyltransferase: CAMKMT; [histone H3]-lysine4 N-trimethyltransferase PRDM7/9: PRDM7.
- Protein N6,N6-dimethyl-L-lysine <=> Protein N6,N6,N6-trimethyl-L-lysine. S-Adenosyl-L-methionine + Protein N6,N6-dimethyl-L-lysine <=> S-Adenosyl-L-homocysteine + Protein N6,N6,N6-trimethyl-L-lysine (R04867, EC 2.1.1.354, 2.1.1.355, 2.1.1.356, 2.1.1.359, 2.1.1.360, 2.1.1.366, 2.1.1.60). Catalysed by [histone H3]-lysine4 N-trimethyltransferase ASH1L: ASH1L; [histone H3]-lysine4 N-trimethyltransferase MLL1: KMT2A; [histone H3]-lysine4 N-trimethyltransferase MLL2: KMT2D; [histone H3]-lysine4 N-trimethyltransferase MLL3: KMT2C; [histone H3]-lysine4 N-trimethyltransferase MLL5: KMT2E; [histone H3]-lysine9 N-trimethyltransferase SUV39H: SUV39H1, SUV39H2; [histone H3]-lysine9 N-trimethyltransferase EHMT: EHMT1, EHMT2; [histone H3]-N6,N6-dimethyl-lysine9 N-methyltransferase: SETDB1 (102970727); [histone H3]-lysine4 N-trimethyltransferase SETD1: SETD1A, SETD1B; [histone H3]-lysine36 N-trimethyltransferase: SETD2; [histone H3]-lysine4 N-dimethyltransferase / [histone H3]-lysine27 N-dimethyltransferase: NSD3; [histone H3]-lysine4/36 N-trimethyltransferase SMYD: SMYD3, SMYD2, SMYD1; [histone H3]-lysine79 N-trimethyltransferase: DOT1L; [histone H3]-lysine27 N-trimethyltransferase EZH2: EZH2; [histone H3]-lysine9 N-trimethyltransferase PRDM2: 102966552, PRDM2; [histone H3]-lysine4 N-trimethyltransferase MLL4: KMT2B; [histone H3]-lysine36 N-dimethyltransferase NSD1: NSD1; [histone H3]-lysine27 N-trimethyltransferase EZH1: EZH1; [histone H3]-lysine9 N-trimethyltransferase SETDB2: SETDB2; calmodulin-lysine N-methyltransferase: CAMKMT; [histone H3]-lysine4 N-trimethyltransferase PRDM7/9: PRDM7.
- Glutaminyl-tRNA <=> L-Glutamyl-tRNA(Gln). Glutaminyl-tRNA + L-Glutamate + Orthophosphate + ADP <=> L-Glutamyl-tRNA(Gln) + L-Glutamine + ATP + H2O (R03905, EC 6.3.5.7). Catalysed by aspartyl-tRNA(Asn)/glutamyl-tRNA(Gln) amidotransferase subunit A: QRSL1 (102953226); aspartyl-tRNA(Asn)/glutamyl-tRNA(Gln) amidotransferase subunit B: GATB (102961499); aspartyl-tRNA(Asn)/glutamyl-tRNA(Gln) amidotransferase subunit C: GATC (102954693).
- Chondroitin <=> Dermatan (R04104, EC 5.1.3.19). Catalysed by chondroitin-glucuronate 5-epimerase: DSE (102950359), DSEL (102968968).
- 3-Hydroxyisovaleryl-CoA <=> 3-Methylcrotonyl-CoA. 3-Hydroxyisovaleryl-CoA <=> 3-Methylcrotonyl-CoA + H2O (R04137, EC 4.2.1.17). Catalysed by enoyl-CoA hydratase: ECHS1; enoyl-CoA hydratase / 3-hydroxyacyl-CoA dehydrogenase / 3,2-trans-enoyl-CoA isomerase: EHHADH; enoyl-CoA hydratase / long-chain 3-hydroxyacyl-CoA dehydrogenase: HADHA.
- 2-Acyl-1-alkyl-sn-glycero-3-phosphate <=> 1-Alkyl-2-acylglycerol. 2-Acyl-1-alkyl-sn-glycero-3-phosphate + H2O <=> 1-Alkyl-2-acylglycerol + Orthophosphate (R04162, EC 3.1.3.4). Catalysed by phospholipid phosphatase: PLPP1, PLPP3, PLPP2.
- Globoside <=> alpha-D-Galactosyl-(1->4)-beta-D-galactosyl-(1->4)-beta-D-glucosyl-(1<->1)-ceramide. alpha-D-Galactosyl-(1->4)-beta-D-galactosyl-(1->4)-beta-D-glucosyl-(1<->1)-ceramide + N-Acetyl-D-galactosamine <=> Globoside + H2O (R04184, EC 3.2.1.52). Catalysed by hexosaminidase: HEXB, HEXA.
- alpha-D-Galactosyl-(1->4)-beta-D-galactosyl-(1->4)-beta-D-glucosyl-(1<->1)-ceramide <=> Lactosylceramide. alpha-D-Galactosyl-(1->4)-beta-D-galactosyl-(1->4)-beta-D-glucosyl-(1<->1)-ceramide + H2O <=> D-Galactose + Lactosylceramide (R03618, EC 3.2.1.22). Catalysed by alpha-galactosidase: GLA.
- (2S,3S)-3-Hydroxy-2-methylbutanoyl-CoA <=> 2-Methylacetoacetyl-CoA. (2S,3S)-3-Hydroxy-2-methylbutanoyl-CoA + NAD+ <=> 2-Methylacetoacetyl-CoA + NADH + H+ (R04203, EC 1.1.1.178, 1.1.1.35). Catalysed by 3-hydroxyacyl-CoA dehydrogenase: HADH; enoyl-CoA hydratase / 3-hydroxyacyl-CoA dehydrogenase / 3,2-trans-enoyl-CoA isomerase: EHHADH; 3-hydroxyacyl-CoA dehydrogenase / 3-hydroxy-2-methylbutyryl-CoA dehydrogenase: HSD17B10 (102956982).
- (2S,3S)-3-Hydroxy-2-methylbutanoyl-CoA <=> 2-Methylbut-2-enoyl-CoA. (2S,3S)-3-Hydroxy-2-methylbutanoyl-CoA <=> 2-Methylbut-2-enoyl-CoA + H2O (R04204, EC 4.2.1.17). Catalysed by enoyl-CoA hydratase: ECHS1; enoyl-CoA hydratase / 3-hydroxyacyl-CoA dehydrogenase / 3,2-trans-enoyl-CoA isomerase: EHHADH; enoyl-CoA hydratase / long-chain 3-hydroxyacyl-CoA dehydrogenase: HADHA.
- 2-Methylbut-2-enoyl-CoA <=> (S)-2-Methylbutanoyl-CoA. (S)-2-Methylbutanoyl-CoA + Acceptor <=> 2-Methylbut-2-enoyl-CoA + Reduced acceptor (R03172, EC 1.3.8.1, 1.3.8.5, 1.3.8.7). Catalysed by butyryl-CoA dehydrogenase: ACADS; acyl-CoA dehydrogenase: ACADM; short-chain 2-methylacyl-CoA dehydrogenase: ACADSB.
- 2-Aminoethylphosphonate <=> CMP-2-aminoethylphosphonate. CTP + 2-Aminoethylphosphonate <=> Diphosphate + CMP-2-aminoethylphosphonate (R04247, EC 2.7.7.14). Catalysed by ethanolamine-phosphate cytidylyltransferase: PCYT2.
- CMP-2-aminoethylphosphonate <=> Diacylglyceryl-2-aminoethylphosphonate. CMP-2-aminoethylphosphonate + 1,2-Diacyl-sn-glycerol <=> CMP + Diacylglyceryl-2-aminoethylphosphonate (R04920, EC 2.7.8.1). Catalysed by ethanolaminephosphotransferase: SELENOI; choline/ethanolamine phosphotransferase: CEPT1.
- trans-3-Hydroxy-L-proline <=> 1-Pyrroline-2-carboxylate. trans-3-Hydroxy-L-proline <=> 1-Pyrroline-2-carboxylate + H2O (R04374, EC 4.2.1.77). Catalysed by trans-L-3-hydroxyproline dehydratase: L3HYPDH (102955955).
- 1-(1-Alkenyl)-sn-glycero-3-phosphoethanolamine <=> O-1-Alk-1-enyl-2-acyl-sn-glycero-3-phosphoethanolamine. Acyl-CoA + 1-(1-Alkenyl)-sn-glycero-3-phosphoethanolamine <=> CoA + O-1-Alk-1-enyl-2-acyl-sn-glycero-3-phosphoethanolamine (R04413, EC 2.3.1.121). Catalysed by lysophospholipid acyltransferase: LPCAT4.
- O-1-Alk-1-enyl-2-acyl-sn-glycero-3-phosphoethanolamine <=> 1-Alkyl-2-acylglycerophosphoethanolamine. 1-Alkyl-2-acylglycerophosphoethanolamine + 2 Ferrocytochrome b5 + Oxygen + 2 H+ <=> O-1-Alk-1-enyl-2-acyl-sn-glycero-3-phosphoethanolamine + 2 Ferricytochrome b5 + 2 H2O (R04571, EC 1.14.19.77). Catalysed by plasmanylethanolamine desaturase: TMEM189 (102966132).
- O-1-Alk-1-enyl-2-acyl-sn-glycero-3-phosphoethanolamine <=> 1-Alkenyl-2-acylglycerol. O-1-Alk-1-enyl-2-acyl-sn-glycero-3-phosphoethanolamine + CMP <=> 1-Alkenyl-2-acylglycerol + CDP-ethanolamine (R07384, EC 2.7.8.1). Catalysed by ethanolaminephosphotransferase: SELENOI; choline/ethanolamine phosphotransferase: CEPT1.
- O-1-Alk-1-enyl-2-acyl-sn-glycero-3-phosphoethanolamine <=> 2-Acyl-1-(1-alkenyl)-sn-glycero-3-phosphate. O-1-Alk-1-enyl-2-acyl-sn-glycero-3-phosphoethanolamine + H2O <=> 2-Acyl-1-(1-alkenyl)-sn-glycero-3-phosphate + Ethanolamine (R07385, EC 3.1.4.4). Catalysed by phospholipase D1/2: PLD1, PLD2; phospholipase D3/4: PLD3.
- Phosphatidylinositol-3,4,5-trisphosphate <=> 1-Phosphatidyl-D-myo-inositol 4,5-bisphosphate. Phosphatidylinositol-3,4,5-trisphosphate + H2O <=> 1-Phosphatidyl-D-myo-inositol 4,5-bisphosphate + Orthophosphate (R04513, EC 3.1.3.67). Catalysed by phosphatidylinositol-3,4,5-trisphosphate 3-phosphatase and dual-specificity protein phosphatase PTEN: PTEN.
- Phosphatidylinositol-3,4,5-trisphosphate <=> 1-Phosphatidyl-D-myo-inositol 4,5-bisphosphate. ATP + 1-Phosphatidyl-D-myo-inositol 4,5-bisphosphate <=> ADP + Phosphatidylinositol-3,4,5-trisphosphate (R04545, EC 2.7.1.153). Catalysed by phosphatidylinositol-4,5-bisphosphate 3-kinase catalytic subunit alpha/beta/delta: PIK3CD (102953082), PIK3CA (102965070), PIK3CB (102972487); phosphatidylinositol-4,5-bisphosphate 3-kinase catalytic subunit gamma: PIK3CG (102953306).
- D-Galactosyl-N-acetyl-D-galactosaminyl-(N-acetylneuraminyl)-D-galactosyl-D-glucosylceramide <=> N-Acetyl-D-galactosaminyl-(N-acetylneuraminyl)-D-galactosyl-D-glucosylceramide. D-Galactosyl-N-acetyl-D-galactosaminyl-(N-acetylneuraminyl)-D-galactosyl-D-glucosylceramide + H2O <=> N-Acetyl-D-galactosaminyl-(N-acetylneuraminyl)-D-galactosyl-D-glucosylceramide + D-Galactose (R04633, EC 3.2.1.23). Catalysed by beta-galactosidase: GLB1.
- N-Acetyl-D-galactosaminyl-(N-acetylneuraminyl)-D-galactosyl-D-glucosylceramide <=> GM3. N-Acetyl-D-galactosaminyl-(N-acetylneuraminyl)-D-galactosyl-D-glucosylceramide + H2O <=> GM3 + N-Acetyl-D-galactosamine (R04586, EC 3.2.1.52). Catalysed by hexosaminidase: HEXB, HEXA.
- GM3 <=> Lactosylceramide. Lactosylceramide + N-Acetylneuraminate <=> GM3 + H2O (R03491, EC 3.2.1.18). Catalysed by sialidase-1: NEU1; sialidase-2/3/4: NEU3, NEU4, NEU2.
- 17alpha,21-Dihydroxy-5beta-pregnane-3,11,20-trione <=> Cortisone. 17alpha,21-Dihydroxy-5beta-pregnane-3,11,20-trione + NADP+ <=> Cortisone + NADPH + H+ (R02893, EC 1.3.1.3). Catalysed by 3-oxo-5-beta-steroid 4-dehydrogenase: AKR1D1.
- Dihydrocortisol <=> Cortisol. Dihydrocortisol + NADP+ <=> Cortisol + NADPH + H+ (R02841, EC 1.3.1.3). Catalysed by 3-oxo-5-beta-steroid 4-dehydrogenase: AKR1D1.
- 21-Deoxycortisol <=> 11beta-Hydroxyprogesterone. 21-Deoxycortisol + [Oxidized NADPH---hemoprotein reductase] + H2O <=> 11beta-Hydroxyprogesterone + [Reduced NADPH---hemoprotein reductase] + Oxygen (R04852, EC 1.14.14.19). Catalysed by steroid 17alpha-monooxygenase / 17alpha-hydroxyprogesterone deacetylase: 102966057.
- 5-Hydroxyindoleacetaldehyde <=> 5-Hydroxyindoleacetate. 5-Hydroxyindoleacetaldehyde + NAD+ + H2O <=> 5-Hydroxyindoleacetate + H+ + NADH (R04903, EC 1.2.1.3). Catalysed by aldehyde dehydrogenase (NAD+): ALDH16A1, ALDH1B1, ALDH2, ALDH3A2; aldehyde dehydrogenase family 9 member A1: ALDH9A1; aldehyde dehydrogenase family 7 member A1: ALDH7A1.
- 5-Hydroxyindoleacetaldehyde <=> 5-Hydroxyindoleacetate. 5-Hydroxyindoleacetaldehyde + Oxygen + H2O <=> 5-Hydroxyindoleacetate + Hydrogen peroxide (R04904, EC 1.2.3.1). Catalysed by aldehyde oxidase: AOX1, 102967431.
- 5-Hydroxykynurenamine <=> 4,6-Dihydroxyquinoline. 5-Hydroxykynurenamine + H2O + Oxygen <=> 4,6-Dihydroxyquinoline + Ammonia + Hydrogen peroxide + H2O (R04908, EC 1.4.3.4). Catalysed by monoamine oxidase: MAOB, MAOA.
- 5-Hydroxykynurenamine <=> 5-Hydroxykynurenine. 5-Hydroxykynurenamine + CO2 <=> 5-Hydroxykynurenine (R04909, EC 4.1.1.28). Catalysed by aromatic-L-amino-acid/L-tryptophan decarboxylase: DDC.
- Se-Methyl-L-selenocysteine <=> Methaneselenol. Se-Methyl-L-selenocysteine + H2O <=> Pyruvate + Ammonia + Methaneselenol (R09366, EC 4.4.1.1, 4.4.1.13). Catalysed by kynurenine---oxoglutarate transaminase / cysteine-S-conjugate beta-lyase / glutamine---phenylpyruvate transaminase: KYAT1, KYAT3; cystathionine gamma-lyase: CTH.
- L-Selenocystathionine <=> Selenohomocysteine. L-Selenocystathionine + H2O <=> Selenohomocysteine + Ammonia + Pyruvate (R04941, EC 4.4.1.13). Catalysed by kynurenine---oxoglutarate transaminase / cysteine-S-conjugate beta-lyase / glutamine---phenylpyruvate transaminase: KYAT1, KYAT3.
- Selenohomocysteine <=> L-Selenomethionine. Selenohomocysteine + 5-Methyltetrahydropteroyltri-L-glutamate <=> L-Selenomethionine + Tetrahydropteroyltri-L-glutamate (R09365, EC 2.1.1.13). Catalysed by 5-methyltetrahydrofolate--homocysteine methyltransferase: MTR.
- L-Selenomethionine <=> Methaneselenol. L-Selenomethionine + H2O <=> Methaneselenol + Ammonia + 2-Oxobutanoate (R04770, EC 4.4.1.1). Catalysed by cystathionine gamma-lyase: CTH.
- L-Selenomethionine <=> Selenomethionyl-tRNA(Met). ATP + L-Selenomethionine + tRNA(Met) <=> AMP + Diphosphate + Selenomethionyl-tRNA(Met) (R04773, EC 6.1.1.10). Catalysed by methionyl-tRNA synthetase: MARS (102966200), MARS2 (102970573).
- D-Urobilinogen <=> Bilirubin beta-diglucuronide. Bilirubin beta-diglucuronide + 2 H2O + 3 Reduced acceptor <=> D-Urobilinogen + 2 D-Glucuronate + 3 Acceptor (R04979, EC 3.2.1.31). Catalysed by beta-glucuronidase: GUSB.
- GA1 <=> GA2. GA1 + H2O <=> GA2 + D-Galactose (R05112, EC 3.2.1.23). Catalysed by beta-galactosidase: GLB1.
- GA2 <=> Lactosylceramide. GA2 + H2O <=> Lactosylceramide + N-Acetyl-D-galactosamine (R03492, EC 3.2.1.52). Catalysed by hexosaminidase: HEXB, HEXA.
- trans-3-Chloroacrylic acid <=> trans-3-Chloroallyl aldehyde. trans-3-Chloroallyl aldehyde + H2O <=> trans-3-Chloroacrylic acid + 2 H+ (R05237, EC 1.2.1.3). Catalysed by aldehyde dehydrogenase (NAD+): ALDH16A1, ALDH1B1, ALDH2, ALDH3A2.
- trans-3-Chloroallyl aldehyde <=> trans-3-Chloro-2-propene-1-ol. trans-3-Chloro-2-propene-1-ol + NAD+ <=> trans-3-Chloroallyl aldehyde + NADH + H+ (R05233, EC 1.1.1.1). Catalysed by S-(hydroxymethyl)glutathione dehydrogenase / alcohol dehydrogenase: ADH5.
- cis-3-Chloroacrylic acid <=> cis-3-Chloroallyl aldehyde. cis-3-Chloroallyl aldehyde + H2O <=> cis-3-Chloroacrylic acid + 2 H+ (R05238, EC 1.2.1.3). Catalysed by aldehyde dehydrogenase (NAD+): ALDH16A1, ALDH1B1, ALDH2, ALDH3A2.
- cis-3-Chloroallyl aldehyde <=> cis-3-Chloro-2-propene-1-ol. cis-3-Chloro-2-propene-1-ol + NAD+ <=> cis-3-Chloroallyl aldehyde + NADH + H+ (R05234, EC 1.1.1.1). Catalysed by S-(hydroxymethyl)glutathione dehydrogenase / alcohol dehydrogenase: ADH5.
- Chloroacetic acid <=> Chloroacetaldehyde. Chloroacetaldehyde + NAD+ + H2O <=> Chloroacetic acid + NADH + H+ (R05286, EC 1.2.1.3). Catalysed by aldehyde dehydrogenase (NAD+): ALDH16A1, ALDH1B1, ALDH2, ALDH3A2.
- cis-2-Chloro-4-carboxymethylenebut-2-en-1,4-olide <=> 2-Chloromaleylacetate. cis-2-Chloro-4-carboxymethylenebut-2-en-1,4-olide + H2O <=> 2-Chloromaleylacetate (R05511, EC 3.1.1.45). Catalysed by carboxymethylenebutenolidase: CMBL.
- Reduced riboflavin <=> Riboflavin. Reduced riboflavin + NADP+ <=> Riboflavin + NADPH + H+ (R05707, EC 1.5.1.30). Catalysed by biliverdin reductase / flavin reductase: BLVRB.
- 1-Phosphatidyl-1D-myo-inositol 3,5-bisphosphate <=> 1-Phosphatidyl-1D-myo-inositol 3-phosphate. ATP + 1-Phosphatidyl-1D-myo-inositol 3-phosphate <=> ADP + 1-Phosphatidyl-1D-myo-inositol 3,5-bisphosphate (R05802, EC 2.7.1.150). Catalysed by 1-phosphatidylinositol-3-phosphate 5-kinase: PIKFYVE (102966673).
- Sialyl-Tn antigen <=> Tn antigen. CMP-N-acetylneuraminate + Tn antigen <=> CMP + Sialyl-Tn antigen (R05911, EC 2.4.3.3). Catalysed by alpha-N-acetylgalactosaminide alpha-2,6-sialyltransferase (sialyltransferase 7A): ST6GALNAC1.
- GT1aalpha <=> GD1a. CMP-N-acetylneuraminate + GD1a <=> CMP + GT1aalpha (R05945). Catalysed by N-acetylgalactosaminide alpha-2,6-sialyltransferase (sialyltransferase 7F): ST6GALNAC6 (102953471).
- GQ1balpha <=> GT1b. CMP-N-acetylneuraminate + GT1b <=> CMP + GQ1balpha (R05951). Catalysed by N-acetylgalactosaminide alpha-2,6-sialyltransferase (sialyltransferase 7F): ST6GALNAC6.
- GD1a <=> GM1b. CMP-N-acetylneuraminate + GM1b <=> CMP + GD1a (R05959, EC 2.4.3.7). Catalysed by N-acetylgalactosaminide alpha-2,6-sialyltransferase (sialyltransferase 7C): ST6GALNAC3; N-acetylgalactosaminide alpha-2,6-sialyltransferase (sialyltransferase 7D): ST6GALNAC4; N-acetylgalactosaminide alpha-2,6-sialyltransferase (sialyltransferase 7E): ST6GALNAC5 (102960040); N-acetylgalactosaminide alpha-2,6-sialyltransferase (sialyltransferase 7F): ST6GALNAC6.
- Forssman antigen <=> Globoside. UDP-N-acetyl-D-galactosamine + Globoside <=> UDP + Forssman antigen (R05965, EC 2.4.1.88). Catalysed by globoside alpha-N-acetylgalactosaminyltransferase: GBGT1.
- Forssman antigen <=> Globoside. H2O + Forssman antigen <=> N-Acetyl-D-galactosamine + Globoside (R05966, EC 3.2.1.49). Catalysed by alpha-N-acetylgalactosaminidase: NAGA (102963636).
- Globo-H <=> Galactosylgloboside. GDP-L-fucose + Galactosylgloboside <=> GDP + Globo-H (R05968, EC 2.4.1.69). Catalysed by galactoside 2-L-fucosyltransferase 1/2: FUT2, FUT1.
- Sialyl-3-paragloboside <=> IV3NeuAc,III3Fuc-nLc4Cer. GDP-L-fucose + Sialyl-3-paragloboside <=> GDP + IV3NeuAc,III3Fuc-nLc4Cer (R06075, EC 2.4.1.65, 2.4.1.-). Catalysed by galactoside 3(4)-fucosyltransferase 3: FUT3; galactoside alpha-1,3-fucosyltransferase 4: FUT4.
- Fuc-Lc4Cer <=> Lc4Cer. GDP-L-fucose + Lc4Cer <=> GDP + Fuc-Lc4Cer (R06155, EC 2.4.1.65). Catalysed by galactoside 3(4)-fucosyltransferase 3: FUT3.
- Type IA glycolipid <=> ALeb glycolipid. GDP-L-fucose + Type IA glycolipid <=> GDP + ALeb glycolipid (R06162, EC 2.4.1.65). Catalysed by galactoside 3(4)-fucosyltransferase 3: FUT3.
- L-Allothreonine <=> Glycine. L-Allothreonine <=> Glycine + Acetaldehyde (R06171, EC 4.1.2.48). Catalysed by threonine aldolase: 102951123.
- Gal-TypeIIA glycolipid <=> Type IIIH glycolipid. GDP-L-fucose + Gal-TypeIIA glycolipid <=> GDP + Type IIIH glycolipid (R06031, EC 2.4.1.69). Catalysed by galactoside 2-L-fucosyltransferase 1/2: FUT2, FUT1.
- 20-HETE <=> Arachidonate. Arachidonate + [Reduced NADPH---hemoprotein reductase] + Oxygen <=> 20-HETE + [Oxidized NADPH---hemoprotein reductase] + H2O (R07041, EC 1.14.14.80). Catalysed by long-chain fatty acid omega-monooxygenase: 102972563; long-chain fatty acid omega-monooxygenase: 102968444, 102968736.
- 11H-14,15-EETA <=> 15(S)-HPETE. 15(S)-HPETE <=> 11H-14,15-EETA (R07043, EC 1.14.14.1). Catalysed by cytochrome P450 family 2 subfamily C: 102957879, 102958169; cytochrome P450 family 2 subfamily J: 102958105.
- 15(S)-HPETE <=> Arachidonate. Arachidonate + Oxygen <=> 15(S)-HPETE (R01593, EC 1.13.11.33). Catalysed by arachidonate 15-lipoxygenase (second type) / 8-lipoxygenase (S-type): ALOX15B.
- 15(S)-HPETE <=> (15S)-15-Hydroxy-5,8,11-cis-13-trans-eicosatetraenoate. 2 Glutathione + 15(S)-HPETE <=> Glutathione disulfide + (15S)-15-Hydroxy-5,8,11-cis-13-trans-eicosatetraenoate + H2O (R07035, EC 1.11.1.12). Catalysed by phospholipid-hydroperoxide glutathione peroxidase: GPX4.
- 15(S)-HPETE <=> 15H-11,12-EETA (R07042, EC 1.14.14.1). Catalysed by cytochrome P450 family 2 subfamily C: 102957879, 102958169; cytochrome P450 family 2 subfamily J: 102958105.
- 15H-11,12-EETA <=> 11,12,15-THETA. 15H-11,12-EETA + H2O <=> 11,12,15-THETA (R07044, EC 1.14.14.1). Catalysed by cytochrome P450 family 2 subfamily J: 102958105.
- 11H-14,15-EETA <=> 11,14,15-THETA. 11H-14,15-EETA + H2O <=> 11,14,15-THETA (R07045, EC 1.14.14.1). Catalysed by cytochrome P450 family 2 subfamily J: 102958105.
- 19(S)-HETE <=> Arachidonate. Arachidonate + [Reduced NADPH---hemoprotein reductase] + Oxygen <=> 19(S)-HETE + [Oxidized NADPH---hemoprotein reductase] + H2O (R07046, EC 1.14.14.1, 1.14.14.80, 1.14.14.-). Catalysed by cytochrome P450 family 2 subfamily E1: 102969051; cytochrome P450 family 2 subfamily J: 102958105; long-chain fatty acid omega-monooxygenase: 102972563; long-chain fatty acid omega-monooxygenase: 102968444, 102968736.
- 9(10)-EpOME <=> Linoleate. Linoleate + Oxygen + NADPH + H+ <=> 9(10)-EpOME + NADP+ + H2O (R07055, EC 1.14.14.1, 1.14.14.-). Catalysed by cytochrome P450 family 1 subfamily A2: 102966939; cytochrome P450 family 2 subfamily C: 102957879, 102958169; cytochrome P450 family 2 subfamily E1: 102969051; cytochrome P450 family 2 subfamily J: 102958105; cytochrome P450 family 3 subfamily A: CYP3A131, 102957670.
- 12(13)-EpOME <=> Linoleate. Linoleate + Oxygen + NADPH + H+ <=> 12(13)-EpOME + NADP+ + H2O (R07056, EC 1.14.14.1, 1.14.14.-). Catalysed by cytochrome P450 family 1 subfamily A2: 102966939; cytochrome P450 family 2 subfamily C: 102957879, 102958169; cytochrome P450 family 2 subfamily E1: 102969051; cytochrome P450 family 2 subfamily J: 102958105; cytochrome P450 family 3 subfamily A: CYP3A131, 102957670.
- 1-(1-Alkenyl)-sn-glycero-3-phosphoethanolamine <=> O-1-Alk-1-enyl-2-acyl-sn-glycero-3-phosphoethanolamine. O-1-Alk-1-enyl-2-acyl-sn-glycero-3-phosphoethanolamine + H2O <=> 1-(1-Alkenyl)-sn-glycero-3-phosphoethanolamine + Carboxylate (R07379, EC 3.1.1.4). Catalysed by secretory phospholipase A2: PLA2G3, PLA2G2C, PLA2G2F, PLA2G2D, PLA2G5, PLA2G2E, PLA2G1B, PLA2G12B, 102970253; phospholipase B1, membrane-associated: PLB1; cytosolic phospholipase A2: PLA2G4A, PLA2G4B, PLA2G4E, PLA2G4F, PLA2G4D; calcium-independent phospholipase A2: PLA2G6; HRAS-like suppressor 3: PLA2G16.
- 1-(1-Alkenyl)-sn-glycero-3-phosphoethanolamine <=> 1-(1-Alkenyl)-sn-glycerol. 1-(1-Alkenyl)-sn-glycero-3-phosphoethanolamine + H2O <=> 1-(1-Alkenyl)-sn-glycerol + Ethanolamine phosphate (R07380, EC 3.1.4.-). Catalysed by ectonucleotide pyrophosphatase/phosphodiesterase family member 6: ENPP6 (102956924).
- 1-(1-Alkenyl)-sn-glycero-3-phosphoethanolamine <=> 1-(1-Alkenyl)-sn-glycero-3-phosphate. 1-(1-Alkenyl)-sn-glycero-3-phosphoethanolamine + H2O <=> 1-(1-Alkenyl)-sn-glycero-3-phosphate + Ethanolamine (R07388, EC 3.1.4.39). Catalysed by ectonucleotide pyrophosphatase/phosphodiesterase family member 2: ENPP2 (102971066); lysophospholipase D: GDPD3 (102953551), GDPD1 (102957409).
